A KEGG organism pathway
Organism: Mesorhizobium sp. 8 (Prokaryotes > Bacteria > Alphaproteobacteria > Mesorhizobium)
The steps and any description are KEGG's general ones. This genome's genes are matched to them by orthology.
Only part of this genome's gene assignments is listed here.

Interactions and regulation (reference wiring, genes placed by orthology):
* phoB induces expression of phoA.
* Nitrogen is linked to FGU64_03685 [ntrY] (relation type not given).
* ntrC induces expression of FGU64_09375 [glnA]/FGU64_19765 [glnA].

Genes:
* ccoN (FGU64_08760): cytochrome c oxidase cbb3-type subunit I [K00404; EC 7.1.1.9]
* ccoO (FGU64_08755): cytochrome c oxidase cbb3-type subunit II [K00405]
* ccoP (FGU64_08745): cytochrome c oxidase cbb3-type subunit III [K00406]
* petA (FGU64_07365): ubiquinol-cytochrome c reductase iron-sulfur subunit [K00411; EC 7.1.1.8]
* FGU64_07360: cytochrome b [K00412]
* FGU64_08680: cytochrome ubiquinol oxidase subunit I [K00425; EC 7.1.1.7]
* cydB (FGU64_08685): cytochrome bd ubiquinol oxidase subunit II [K00426; EC 7.1.1.7]
* FGU64_13575: acetyl-CoA C-acetyltransferase [K00626; EC 2.3.1.9]
* FGU64_18125: acetyl-CoA C-acetyltransferase [K00626; EC 2.3.1.9]
* FGU64_18240: acetyl-CoA C-acetyltransferase [K00626; EC 2.3.1.9]
* FGU64_20620: acetyl-CoA C-acetyltransferase [K00626; EC 2.3.1.9]
* FGU64_22775: acetyl-CoA C-acetyltransferase [K00626; EC 2.3.1.9]
* FGU64_16495: [protein-PII] uridylyltransferase [K00990; EC 2.7.7.59]
* phoA (FGU64_01415): alkaline phosphatase [K01077; EC 3.1.3.1]
* kdpA (FGU64_19640): potassium-transporting ATPase potassium-binding subunit [K01546]
* kdpB (FGU64_19645): potassium-transporting ATPase ATP-binding subunit [K01547; EC 7.2.2.6]
* kdpC (FGU64_19650): potassium-transporting ATPase KdpC subunit [K01548]
* FGU64_09375: glutamine synthetase [K01915; EC 6.3.1.2]
* FGU64_19765: glutamine synthetase [K01915; EC 6.3.1.2]
* FGU64_04465: polysaccharide export protein [K01991]
* pstS (FGU64_11960): phosphate transport system substrate-binding protein [K02040]
* FGU64_04445: heme A synthase [K02259; EC 1.17.99.9]
* cpaB (FGU64_22030): Flp pilus assembly protein CpaB [K02279]
* FGU64_22035: type II and III secretion system protein family protein [K02280]
* FGU64_22045: CtpF protein [K02282]
* FGU64_22050: CpaF family protein [K02283; EC 7.4.2.8]
* dnaA (FGU64_21980): chromosomal replication initiator protein [K02313]
* FGU64_08955: flagellin [K02406]
* FGU64_08960: flagellin [K02406]
* wecC (FGU64_22525): UDP-N-acetyl-D-mannosaminuronic acid dehydrogenase [K02472; EC 1.1.1.336]
* motA (FGU64_08875): flagellar motor stator protein MotA [K02556]
* FGU64_09670: Flp family type IVb pilin [K02651]
* FGU64_11705: Flp family type IVb pilin [K02651]
* rpoN (FGU64_10960): RNA polymerase factor sigma-54 [K03092]
* FGU64_07725: response regulator [K03413]
* uraH (FGU64_17270): 5-hydroxyisourate hydrolase [K07127; EC 3.5.2.17]
* phoB (FGU64_11935): two-component system, OmpR family, phosphate regulon response regulator PhoB [K07657]
* ntrC (FGU64_03690): two-component system, NtrC family, nitrogen regulation response regulator GlnG [K07712]
* FGU64_03350: efflux RND transporter permease subunit [K07788]
* FGU64_09380: C4-dicarboxylate ABC transporter [K11688]
* FGU64_19160: TRAP transporter substrate-binding protein [K11688]
* FGU64_06730: TRAP transporter small permease subunit [K11689]
* FGU64_19100: TRAP transporter small permease [K11689]
* FGU64_03930: response regulator [K13587; EC 2.7.13.3]
* FGU64_03685: PAS domain-containing sensor histidine kinase [K13598; EC 2.7.13.3]
* mprF (FGU64_17990): phosphatidylglycerol lysyltransferase [K14205; EC 2.3.2.3]
* FGU64_14795: ActS/PrrB/RegB family redox-sensitive histidine kinase [K15011; EC 2.7.13.3]

This pathway is Two-component system - Mesorhizobium sp. 8.
KEGG pathway mesr02020
Class: Environmental Information Processing > Signal transduction

Two-component signal transduction systems enable bacteria to sense, respond, and adapt to changes in their environment or in their intracellular state. Each two-component system consists of a sensor protein-histidine kinase (HK) and a response regulator (RR). In the prototypical two-component pathway, the sensor HK phosphorylates its own conserved His residue in response to a signal(s) in the environment. Subsequently, the phosphoryl group of HK is transferred onto a specific Asp residue on the RR. The activated RR can then effect changes in cellular physiology, often by regulating gene expression. Two-component pathways thus often enable cells to sense and respond to stimuli by inducing changes in transcription.
